erythritol degradation II in an organism or community that the file does not name
Subsystem of metaCycRxns (SysBioChalmers/RAVEN), a genome-scale metabolic model of an organism or community that the file does not name. It holds 3 reactions.

1. RXN-17763
   Phycite + NAD <=> D-Erythrulose + NADH + H+
   Evidence: PMID 26560079

2. RXN-17761, EC 2.7.1.210
   ATP + D-Erythrulose => ADP + D-Erythrulose 4-phosphate + H+
   Evidence: PMID 26560079

3. RXN-17762, EC 5.3.1.34
   D-Erythrulose 4-phosphate <=> D-Erythrose4-phosphate
   Evidence: PMID 26560079